Lactobacillus amylovorus GRL 1112 (Tjmoutinho/Lactobacillus): Thiamine metabolism
Organism: Lactobacillus amylovorus GRL 1112
6 reactions and 5 genes.
The model file names no subsystems; reactions are grouped by the subsystem or pathway that their identifiers have in BiGG, VMH, KEGG or MetaCyc, so a group may be only a fragment of its pathway.

reaction | equation | compartment | EC | gene rule | PMID
ATP:thiamine diphosphotransferase | ATP + Thiamin <=> AMP + TPP + H+ | cytosol | 2.7.6.2 | 695560_._3_._peg_._1459 | -
ATP:thiamin-phosphate phosphotransferase | ATP + H+ + Thiamine phosphate <=> ADP + TPP | cytosol | 2.7.4.16 | 695560_._3_._peg_._1294 | -
Thiamin hydrolase | H2O + Thiamin => H+ + Toxopyrimidine + 4-Methyl-5--2-hydroxyethyl-thiazole | cytosol | 3.5.99.2 | 695560_._3_._peg_._2084 | -
ATP:4-amino-5-hydroxymethyl-2-methylpyrimidine 5-phosphotransferase | ATP + Toxopyrimidine <=> ADP + H+ + 4-Amino-5-phosphomethyl-2-methylpyrimidine | cytosol | 2.7.1.49 | 695560_._3_._peg_._2026 | -
ATP:4-amino-2-methyl-5-phosphomethylpyrimidine phosphotransferase | ATP + H+ + 4-Amino-5-phosphomethyl-2-methylpyrimidine <=> ADP + 4-Amino-2-methyl-5-diphosphomethylpyrimidine | cytosol | 2.7.4.7 | 695560_._3_._peg_._2026 | -
1-Deoxy-D-xylulose-5-phosphate pyruvate-lyase (carboxylating) | Pyruvate + H+ + Glyceraldehyde3-phosphate => CO2 + 1-deoxy-D-xylulose5-phosphate | cytosol | 2.2.1.7 | 695560_._3_._peg_._364 | -